One subsystem of AGORA2 Escherichia coli TW10246, a genome-scale metabolic model of Escherichia coli TW10246, version 2.01: 11 reactions and 12 genes.

1. Acetoacetyl Coenzyme A:Acetate Coa-Transferase, EC 6.2.1.16
   Acetoacetate + ATP + Coenzyme A -> Acetoacetyl-CoA + AMP + Diphosphate  (cytosol)
   Genes: ECTW10246_RS11940 and unknown gene
   Rhea 16120; KEGG R01357; MetaNetX MNXR95136

2. Methylmalonyl-CoA mutase, EC 5.4.99.2
   Succinyl-CoA <-> (R)-methylmalonyl-CoA(5-)  (cytosol)
   Genes: ECTW10246_RS05735
   MetaNetX MNXR3604

3. 2-Oxobutanoate formate lyase, EC 2.3.1.54
   2-Oxobutanoate + Coenzyme A -> Formate + Propanoyl-CoA  (cytosol)
   Genes: (ECTW10246_RS00540 or ECTW10246_RS04740) or ECTW10246_RS04740
   MetaNetX MNXR3938

4. 2-Methylcitrate Synthase, EC 2.3.3.5
   Water + Oxaloacetate + Propanoyl-CoA -> 2-methylcitrate(3-) + Coenzyme A + proton  (cytosol)
   Genes: ECTW10246_RS20855
   Rhea 23783; KEGG R00931; MetaNetX MNXR101417

5. 2-methylcitrate dehydratase, EC 4.2.1.79
   2-methylcitrate(3-) -> (Z)-but-2-ene-1,2,3-tricarboxylate + Water  (cytosol)
   Genes: ECTW10246_RS20850
   MetaNetX MNXR33677

6. 2-methylisocitrate dehydratase, EC 4.2.1.99
   (Z)-but-2-ene-1,2,3-tricarboxylate + Water -> (2S,3R)-3-hydroxybutane-1,2,3-tricarboxylate  (cytosol)

7. methylisocitrate lyase, EC 4.1.3.30
   (2S,3R)-3-hydroxybutane-1,2,3-tricarboxylate <-> Pyruvate + Succinate  (cytosol)
   Genes: ECTW10246_RS20860
   MetaNetX MNXR3442

8. Phosphate acetyltransferase, EC 2.3.1.8
   hydrogenphosphate + Propanoyl-CoA -> Coenzyme A + Propanoyl phosphate  (cytosol)
   Genes: ECTW10246_RS09245
   MetaNetX MNXR4501

9. Propionate kinase, EC 2.7.2.1
   ADP + Propanoyl phosphate <-> ATP + Propionate  (cytosol)
   Genes: (ECTW10246_RS09250 or ECTW10246_RS04735) or ECTW10246_RS04735
   MetaNetX MNXR4375

10. Acetate Coenzyme A Ligase (ADP-Forming), EC 6.2.1.13
   ATP + Coenzyme A + Propionate -> ADP + hydrogenphosphate + Propanoyl-CoA  (cytosol)
   Genes: ECTW10246_RS20845 and ECTW10246_RS24215
   MetaNetX MNXR95221

11. Acetyl Coenzyme A Synthase (Propionate), EC 6.2.1.17
   ATP + Coenzyme A + Propionate -> AMP + Propanoyl-CoA + Diphosphate  (cytosol)
   Genes: ECTW10246_RS20845
   MetaNetX MNXR95222

Genes: ECTW10246_RS11940, ECTW10246_RS20845, ECTW10246_RS24215, ECTW10246_RS20850, ECTW10246_RS20860, ECTW10246_RS20855, ECTW10246_RS05735, ECTW10246_RS00540, ECTW10246_RS04740, ECTW10246_RS09250, ECTW10246_RS04735, ECTW10246_RS09245

Subsystem: Propanoate metabolism